2702.191 (emmamglass/Gardnerella_Pangenome): Limonene and pinene degradation
Organism: Gardnerella vaginalis
4 reactions and 1 gene.
The model file names no subsystems; reactions are grouped by the subsystem or pathway that their identifiers have in BiGG, VMH, KEGG or MetaCyc, so a group may be only a fragment of its pathway.
Gene identifiers with a prefix, such as lmoi:VV02_08280, appear to be sequence matches in KEGG and can belong to other species.

1. 4-isopropenyl-7-methyloxepan-2-one lactonohydrolase, EC 3.1.1.83
   (4S,7R)-4-Isopropenyl-7-methyl-2-oxo-oxepanone + H2O → (3S)-6-Hydroxy-3-isopropenyl-heptanoate + H+  (cytosol)
   Genes: lmoi:VV02_08280

2. Monoterpene Epsilon-Lactone Hydrolase, EC 3.1.1.83
   (3S,6S)-6-Isopropenyl-3-methyl-2-oxo-oxepanone → (5S)-6-Hydroxy-5-isopropenyl-2-methylhexanoate  (cytosol)
   Genes: lmoi:VV02_08280

3. Monoterpene Epsilon-Lactone Hydrolase, EC 3.1.1.83
   (4R,7R)-4-Isopropenyl-7-methyl-2-oxo-oxepanone → (3R)-6-Hydroxy-3-isopropenyl-heptanoate  (cytosol)
   Genes: lmoi:VV02_08280

4. Isopropenylmethyloxepan-2-One Lactonohydrolase, EC 3.1.1.83
   (3S,6R)-6-Isopropenyl-3-methyl-2-oxo-oxepanone → (5R)-6-Hydroxy-5-isopropenyl-2-methylhexanoate  (cytosol)
   Genes: lmoi:VV02_08280